Peptidoglycan biosynthesis in Lacticaseibacillus rhamnosus
Subsystem of Lactobacillus rhamnosus strain Lr138 (Tjmoutinho/Lactobacillus), a genome-scale metabolic model of Lacticaseibacillus rhamnosus. It holds 7 reactions and 6 genes.
The model file names no subsystems; reactions are grouped by the subsystem or pathway that their identifiers have in BiGG, VMH, KEGG or MetaCyc, so a group may be only a fragment of its pathway.

1. UDP-N-acetylmuramoyl-L-alanyl-D-glutamate:L-lysine gamma-ligase (ADP-forming), EC 6.3.2.7
   ATP + L-Lysine + UDP-N-acetylmuramoyl-L-alanyl-D-glutamate <-> ADP + Phosphate + H+ + UDP-N-acetylmuramoyl-L-alanyl-D-glutamyl-L-lysine  (cytosol)
   Genes: 47715_.SBML_DOT__peg_._1003

2. Undecaprenyl-diphosphate phosphohydrolase, EC 3.6.1.27
   H2O + Bactoprenyl diphosphate -> Phosphate + 2 H+ + Undecaprenylphosphate  (cytosol)
   Genes: 47715_.SBML_DOT__peg_._1926

3. UDPMurAc(oyl-L-Ala-D-gamma-Glu-L-Lys-D-Ala-D-Ala):undecaprenyl-phosphate phospho-N-acetylmuramoyl-pentapeptide-transferase, EC 2.7.8.13
   Undecaprenylphosphate + UDPMurAc(oyl-L-Ala-D-gamma-Glu-L-Lys-D-Ala-D-Ala) <-> UMP + MurAc(oyl-L-Ala-D-gamma-Glu-L-Lys-D-Ala-D-Ala)-diphospho- undecaprenol  (cytosol)
   Genes: 47715_.SBML_DOT__peg_._2612

4. UDP-N-acetylmuramoyl-L-alanyl-gamma-D-glutamyl-meso-2,6-diaminopimeloyl-D-alanyl-D-alanine:undecaprenyl-phosphate phospho-N-acetylmuramoyl-pentapeptide-transferase, EC 2.7.8.13
   Undecaprenylphosphate + UDP-N-acetylmuramoyl-L-alanyl-D-glutamyl-6-carboxy-L-lysyl-D-alanyl- D-alanine <-> UMP + Undecaprenyl-diphospho-N-acetylmuramoyl-L-alanyl-D-glutamyl-meso-2-6-diaminopimeloyl-D-alanyl-D-alanine  (cytosol)
   Genes: 47715_.SBML_DOT__peg_._2612

5. UDP-N-acetyl-D-glucosamine:undecaprenyl-diphospho-N-acetylmuramoyl-L-alanyl-gamma-D-glutamyl-meso-2,6-diaminopimeloyl-D-alanyl-D-alanine 4-beta-N-acetylglucosaminlytransferase, EC 2.4.1.227
   UDP-N-acetylglucosamine + Undecaprenyl-diphospho-N-acetylmuramoyl-L-alanyl-D-glutamyl-meso-2-6-diaminopimeloyl-D-alanyl-D-alanine <-> UDP + Undecaprenyl-diphospho-N-acetylmuramoyl--N-acetylglucosamine-L-ala-D-glu-meso-2-6-diaminopimeloyl-D-ala-D-ala  (cytosol)
   Genes: 47715_.SBML_DOT__peg_._2615

6. UDP-N-acetyl-D-glucosamine:N-acetyl-alpha-D-muramyl(oyl-L-Ala-gamma-D-Glu-L-Lys-D-Ala-D-Ala)-diphosphoundecaprenol 4-beta-N-acetylglucosaminlytransferase, EC 2.4.1.227
   UDP-N-acetylglucosamine + MurAc(oyl-L-Ala-D-gamma-Glu-L-Lys-D-Ala-D-Ala)-diphospho- undecaprenol <-> UDP + Undecaprenyl-diphospho-N-acetylmuramoyl-(N-acetylglucosamine)-L-alanyl-gamma-D-glutamyl-L-lysyl-D-alanyl-D-alanine  (cytosol)
   Genes: 47715_.SBML_DOT__peg_._2615

7. Undecaprenyl-diphospho-N-acetylmuramoyl-(N-acetylglucosamine)-L-alanyl-gamma-D-glutamyl-L-lysyl-D-alanyl-D-alanine:ammonia ligase (ADP-forming), EC 6.3.5.-
   ATP + NH3 + Undecaprenyl-diphospho-N-acetylmuramoyl-(N-acetylglucosamine)-L-alanyl-gamma-D-glutamyl-L-lysyl-D-alanyl-D-alanine -> ADP + Phosphate + H+ + Undecaprenyl-diphospho-N-acetylmuramoyl-(N-acetylglucosamine)-L-alanyl-D-isoglutaminyl-L-lysyl-D-alanyl-D-alanine  (cytosol)
   Genes: 47715_.SBML_DOT__peg_._1758 or 47715_.SBML_DOT__peg_._607